Biosynthesis of various plant secondary metabolites - Bacillus sp. BS34A
KEGG pathway bacl00999
Organism: Bacillus sp. BS34A (Prokaryotes > Bacteria > Bacilli > Bacillus)
Derived from the reference map by orthology, which does not show that the pathway is active here.
Class: Metabolism > Biosynthesis of other secondary metabolites

Reactions:
- L-Methionine => S-Adenosyl-L-methionine. Orthophosphate + Diphosphate + S-Adenosyl-L-methionine <=> ATP + L-Methionine + H2O (R00177, EC 2.5.1.6). Catalysed by S-adenosylmethionine synthetase: metK (BS34A_33210).
- 3-Dehydroshikimate => 3,5-Dehydroshikimate. 3-Dehydroshikimate + NADP+ <=> 3,5-Dehydroshikimate + NADPH + H+ (R12885, EC 1.1.1.25). Catalysed by shikimate dehydrogenase: aroE_2 (BS34A_28100).
